Menaquinone and Phylloquinone Biosynthesis in an organism or community that the file does not name
Subsystem of MEintmetabat1091Balanced (celawson87/reverseEcology), a genome-scale metabolic model of an organism or community that the file does not name. It holds 4 reactions and 3 genes.

1. 2-succinyl-5-enolpyruvyl-6-hydroxy-3-cyclohexene-1-carboxylate, EC 2.2.1.9
   H+ + 2-Oxoglutarate + Isochorismate -> CO2 + 2-Succinyl-5-enolpyruvyl-6-hydroxy-3-cyclohexene-1-carboxylate  (cytoplasm)
   Genes: kb|g.236095.CDS.912

2. O-Succinylbenzoate:CoA ligase (AMP-forming), EC 6.2.1.26
   CoA + H+ + ATP + Succinylbenzoate -> PPi + AMP + Succinylbenzoyl-CoA  (cytoplasm)
   Genes: kb|g.236095.CDS.908

3. rxn05024, EC 4.1.3.36
   H+ + Succinylbenzoyl-CoA -> H2O + 1,4-Dihydroxy-2-naphthoyl-CoA  (cytoplasm)
   Genes: kb|g.236095.CDS.1391

4. O-Succinylbenzoyl-CoA 1,4-dihydroxy-2-naphthoate-lyase, EC 4.1.3.36
   Succinylbenzoyl-CoA -> CoA + 1-4-Dihydroxy-2-naphthoate  (cytoplasm)
   Genes: kb|g.236095.CDS.1391